(5Z)-dodecenoate biosynthesis I in Acidaminococcus fermentans DSM 20731
Subsystem of Generated by homology with MetaCyc database (JunGeng/Microbiota-D3), a genome-scale metabolic model of Acidaminococcus fermentans DSM 20731. It holds 3 reactions and 3 genes.

1. trans-2-decenoyl-ACP isomerase;(2E)-dec-2-enoyl-[acp] isomerase;trans-2-decenoyl-[acyl-carrier-protein] isomerase;trans-2-decenoyl-[acyl-carrier protein] isomerase (5.3.3.14-RXN), EC 5.3.3.14
   O-(S-2E-decenoylpantetheine-4'-phosphoryl)-L-serine residue ⇌ Cis-delta-3-decenoyl-ACPs  (system)
   Genes: ACFER_RS07070
   Rhea 23571; KEGG R07639

2. (5Z)-3-oxo-dodec-5-enoyl-[acp] synthase;beta-keto-cis-Delta5-dodecenoyl-[acp] synthase (RXN0-2141), EC 2.3.1.179, 2.3.1.41
   Cis-delta-3-decenoyl-ACPs + Malonyl-acyl-carrierprotein- + H+ → Acyl carrier protein + CO2 + O-[S-3-oxo-(5Z-dodecenoylpantetheine)-4'-phosphoryl]-L-serine residue  (system)
   Genes: fabF
   Evidence: PMID 11566998

3. 3-oxo-cis-Delta5-dodecenoyl-[acp] reductase (RXN0-2142), EC 1.1.1.100
   NADPH + H+ + O-[S-3-oxo-(5Z-dodecenoylpantetheine)-4'-phosphoryl]-L-serine residue → NADP+ + O-[S-(3R)-hydroxy-(5Z)-dodecenoylpantetheine-4'-phosphoryl]-L-serine residue  (system)
   Genes: fabG